A KEGG organism pathway
Organism: Mycobacterium avium subsp. paratuberculosis K-10 (Prokaryotes > Bacteria > Actinomycetota > Mycobacterium)
Derived from the reference map by orthology, which does not show that the pathway is active here.

[Reactions]
* OPC8-CoA => trans-2-Enoyl-OPC8-CoA. OPC8-CoA + FAD <=> trans-2-Enoyl-OPC8-CoA + FADH2 (R07888, EC 1.3.3.6). Catalysed by acyl-CoA oxidase: MAP_2101.
* 3-Oxo-OPC8-CoA => OPC6-CoA. OPC6-CoA + Acetyl-CoA <=> CoA + 3-Oxo-OPC8-CoA (R07891, EC 2.3.1.16). Catalysed by acetyl-CoA acyltransferase: fadA6 (MAP_0510), fadA5 (MAP_0521c), MAP_0686, fadA6 (MAP_0724), MAP_2060c, fadA6 (MAP_2646c), ltp1 (MAP_2897c), fadA6 (MAP_3337).
* OPC6-CoA => trans-2-Enoyl-OPC6-CoA. OPC6-CoA + FAD <=> trans-2-Enoyl-OPC6-CoA + FADH2 (R07892, EC 1.3.3.6). Catalysed by acyl-CoA oxidase: MAP_2101.
* 3-Oxo-OPC6-CoA => OPC4-CoA. OPC4-CoA + Acetyl-CoA <=> CoA + 3-Oxo-OPC6-CoA (R07895, EC 2.3.1.16). Catalysed by acetyl-CoA acyltransferase: fadA6, fadA5, MAP_0686, MAP_2060c, ltp1.
* OPC4-CoA => trans-2-Enoyl-OPC4-CoA. OPC4-CoA + FAD <=> trans-2-Enoyl-OPC4-CoA + FADH2 (R07896, EC 1.3.3.6). Catalysed by acyl-CoA oxidase: MAP_2101.
* 3-Oxo-OPC4-CoA => (+)-7-Isojasmonic acid CoA. (+)-7-Isojasmonic acid CoA + Acetyl-CoA <=> CoA + 3-Oxo-OPC4-CoA (R07899, EC 2.3.1.16). Catalysed by acetyl-CoA acyltransferase: fadA6, fadA5, MAP_0686, MAP_2060c, ltp1.

This pathway is alpha-Linolenic acid metabolism - Mycobacterium avium subsp. paratuberculosis K-10.
KEGG pathway mpa00592
Class: Metabolism > Lipid metabolism
